Tyrosine metabolism in Helicobacter pylori GAM201Ai
Subsystem of AGORA2 Helicobacter pylori GAM201Ai, a genome-scale metabolic model of Helicobacter pylori GAM201Ai, version 2.01. It holds 6 reactions and 8 genes.
Reactions are grouped by the subsystem they have in other AGORA2 strains.

- 3,4-Dihydroxymandelaldehyde + H+ + NADH <-> 3,4-Dihydroxyphenylethyleneglycol + NAD+ in the cytoplasm. 3, 4-Dihydroxyphenylethyleneglycol:NAD+ Oxidoreductase (EC 1.1.1.1), encoded by WP_025453076.1 or HMPREF1403_RS03515 or HMPREF1403_RS05735.
- L-Arogenate + NAD+ <-> CO2 + NADH + L-tyrosine in the cytoplasm. Arogenate dehydrogenase (NAD+) (EC 1.3.1.43), encoded by 1159031.3.375_24.peg.
- 2-Oxoglutarate + L-tyrosine <-> 3-(4-hydroxyphenyl)pyruvate + L-glutamate in the cytoplasm. Tyrosine Transaminase (EC 2.6.1.1, 2.6.1.5, 2.6.1.57, 2.6.1.9), encoded by 1159031.3.119_21.peg.
- NAD+ + Prephenate -> 3-(4-hydroxyphenyl)pyruvate + CO2 + NADH in the cytoplasm. prephenate dehydrogenase (EC 1.3.1.12), encoded by 1159031.3.375_24.peg.
- NADP+ + Prephenate -> 3-(4-hydroxyphenyl)pyruvate + CO2 + NADPH in the cytoplasm. PrephenateNADP+ oxidoreductase(decarboxylating) (EC 1.3.1.13), encoded by HMPREF1403_RS09735 or WP_001934918.1.
- ATP + H+ + Protein tyrosine <-> Protein Tyrosine Phosphate + ADP in the cytoplasm. ATP:[protein]-L-tyrosine O-phosphotransferase (receptor-type), encoded by WP_001168595.1.